Pathway: Metabolic pathways - Candidatus Uabimicrobium amorphum (part 1 of 7)
KEGG pathway uam01100
Organism: Candidatus Uabimicrobium amorphum (Prokaryotes > Bacteria > Planctomycetota > Uabimicrobium)
The steps and any description are KEGG's general ones. This genome's genes are matched to them by orthology.
Class: Pathway map

Fatty acid biosynthesis, elongation (module M00083, complete in this genome):
1. Acetyl-[acyl-carrier protein] + Malonyl-[acyl-carrier protein] <=> Acetoacetyl-[acp]. Acetyl-[acyl-carrier protein] + Malonyl-[acyl-carrier protein] <=> Acetoacetyl-[acp] + CO2 + Acyl-carrier protein (R04355, EC 2.3.1.179, 2.3.1.41, 2.3.1.-). Catalysed by 3-oxoacyl-[acyl-carrier-protein] synthase I: UABAM_02655, UABAM_03525; 3-oxoacyl-[acyl-carrier-protein] synthase II: UABAM_05103, UABAM_06373; fatty acid synthase, bacteria type: UABAM_01823.
2. Acetoacetyl-[acp] <=> (3R)-3-Hydroxybutanoyl-[acyl-carrier protein]. (3R)-3-Hydroxybutanoyl-[acyl-carrier protein] + NADP+ <=> Acetoacetyl-[acp] + NADPH + H+ (R04533, EC 1.1.1.100, 2.3.1.-). Catalysed by 3-oxoacyl-[acyl-carrier protein] reductase: UABAM_01112, UABAM_02038, UABAM_04773, UABAM_05105; fatty acid synthase, bacteria type: UABAM_01823.
3. (3R)-3-Hydroxybutanoyl-[acyl-carrier protein] <=> But-2-enoyl-[acyl-carrier protein]. (3R)-3-Hydroxybutanoyl-[acyl-carrier protein] <=> But-2-enoyl-[acyl-carrier protein] + H2O (R04428, EC 2.3.1.-). Catalysed by fatty acid synthase, bacteria type: UABAM_01823.
4. But-2-enoyl-[acyl-carrier protein] <=> Butyryl-[acp]. Butyryl-[acp] + NAD+ <=> But-2-enoyl-[acyl-carrier protein] + NADH + H+ (R04429, EC 2.3.1.-). Catalysed by fatty acid synthase, bacteria type: UABAM_01823.
5. Butyryl-[acp] + Malonyl-[acyl-carrier protein] <=> 3-Oxohexanoyl-[acp]. Butyryl-[acp] + Malonyl-[acyl-carrier protein] <=> 3-Oxohexanoyl-[acp] + CO2 + Acyl-carrier protein (R04952, EC 2.3.1.179, 2.3.1.41, 2.3.1.-). Catalysed by 3-oxoacyl-[acyl-carrier-protein] synthase I: UABAM_02655, UABAM_03525; 3-oxoacyl-[acyl-carrier-protein] synthase II: UABAM_05103, UABAM_06373; fatty acid synthase, bacteria type: UABAM_01823.
6. 3-Oxohexanoyl-[acp] <=> (3R)-3-Hydroxyhexanoyl-[acyl-carrier protein]. (3R)-3-Hydroxyhexanoyl-[acyl-carrier protein] + NADP+ <=> 3-Oxohexanoyl-[acp] + NADPH + H+ (R04953, EC 1.1.1.100, 2.3.1.-). Catalysed by 3-oxoacyl-[acyl-carrier protein] reductase: UABAM_01112, UABAM_02038, UABAM_04773, UABAM_05105; fatty acid synthase, bacteria type: UABAM_01823.
7. (3R)-3-Hydroxyhexanoyl-[acyl-carrier protein] <=> trans-Hex-2-enoyl-[acp]. (3R)-3-Hydroxyhexanoyl-[acyl-carrier protein] <=> trans-Hex-2-enoyl-[acp] + H2O (R04954, EC 2.3.1.-). Catalysed by fatty acid synthase, bacteria type: UABAM_01823.
8. trans-Hex-2-enoyl-[acp] <=> Hexanoyl-[acp]. Hexanoyl-[acp] + NAD+ <=> trans-Hex-2-enoyl-[acp] + NADH + H+ (R04955, EC 2.3.1.-). Catalysed by fatty acid synthase, bacteria type: UABAM_01823.
9. Hexanoyl-[acp] + Malonyl-[acyl-carrier protein] <=> 3-Oxooctanoyl-[acp]. Hexanoyl-[acp] + Malonyl-[acyl-carrier protein] <=> 3-Oxooctanoyl-[acp] + CO2 + Acyl-carrier protein (R04957, EC 2.3.1.179, 2.3.1.41, 2.3.1.-). Catalysed by 3-oxoacyl-[acyl-carrier-protein] synthase I: UABAM_02655, UABAM_03525; 3-oxoacyl-[acyl-carrier-protein] synthase II: UABAM_05103, UABAM_06373; fatty acid synthase, bacteria type: UABAM_01823.
10. 3-Oxooctanoyl-[acp] <=> (3R)-3-Hydroxyoctanoyl-[acyl-carrier protein]. (3R)-3-Hydroxyoctanoyl-[acyl-carrier protein] + NADP+ <=> 3-Oxooctanoyl-[acp] + NADPH + H+ (R04536, EC 1.1.1.100, 2.3.1.-). Catalysed by 3-oxoacyl-[acyl-carrier protein] reductase: UABAM_01112, UABAM_02038, UABAM_04773, UABAM_05105; fatty acid synthase, bacteria type: UABAM_01823.
11. (3R)-3-Hydroxyoctanoyl-[acyl-carrier protein] <=> trans-Oct-2-enoyl-[acp]. (3R)-3-Hydroxyoctanoyl-[acyl-carrier protein] <=> trans-Oct-2-enoyl-[acp] + H2O (R04537, EC 2.3.1.-). Catalysed by fatty acid synthase, bacteria type: UABAM_01823.
12. trans-Oct-2-enoyl-[acp] <=> Octanoyl-[acp]. Octanoyl-[acp] + NAD+ <=> trans-Oct-2-enoyl-[acp] + NADH + H+ (R04958, EC 2.3.1.-). Catalysed by fatty acid synthase, bacteria type: UABAM_01823.
13. Octanoyl-[acp] + Malonyl-[acyl-carrier protein] <=> 3-Oxodecanoyl-[acp]. Octanoyl-[acp] + Malonyl-[acyl-carrier protein] <=> 3-Oxodecanoyl-[acp] + CO2 + Acyl-carrier protein (R04960, EC 2.3.1.179, 2.3.1.41, 2.3.1.-). Catalysed by 3-oxoacyl-[acyl-carrier-protein] synthase I: UABAM_02655, UABAM_03525; 3-oxoacyl-[acyl-carrier-protein] synthase II: UABAM_05103, UABAM_06373; fatty acid synthase, bacteria type: UABAM_01823.
14. 3-Oxodecanoyl-[acp] <=> (3R)-3-Hydroxydecanoyl-[acyl-carrier protein]. (3R)-3-Hydroxydecanoyl-[acyl-carrier protein] + NADP+ <=> 3-Oxodecanoyl-[acp] + NADPH (R04534, EC 1.1.1.100, 2.3.1.-). Catalysed by 3-oxoacyl-[acyl-carrier protein] reductase: UABAM_01112, UABAM_02038, UABAM_04773, UABAM_05105; fatty acid synthase, bacteria type: UABAM_01823.
15. (3R)-3-Hydroxydecanoyl-[acyl-carrier protein] <=> trans-Dec-2-enoyl-[acp]. (3R)-3-Hydroxydecanoyl-[acyl-carrier protein] <=> trans-Dec-2-enoyl-[acp] + H2O (R04535, EC 2.3.1.-). Catalysed by fatty acid synthase, bacteria type: UABAM_01823.
16. trans-Dec-2-enoyl-[acp] <=> Decanoyl-[acp]. Decanoyl-[acp] + NAD+ <=> trans-Dec-2-enoyl-[acp] + NADH + H+ (R04961, EC 2.3.1.-). Catalysed by fatty acid synthase, bacteria type: UABAM_01823.
17. Decanoyl-[acp] + Malonyl-[acyl-carrier protein] <=> 3-Oxododecanoyl-[acp]. Decanoyl-[acp] + Malonyl-[acyl-carrier protein] <=> 3-Oxododecanoyl-[acp] + CO2 + Acyl-carrier protein (R04963, EC 2.3.1.179, 2.3.1.41, 2.3.1.-). Catalysed by 3-oxoacyl-[acyl-carrier-protein] synthase I: UABAM_02655, UABAM_03525; 3-oxoacyl-[acyl-carrier-protein] synthase II: UABAM_05103, UABAM_06373; fatty acid synthase, bacteria type: UABAM_01823.
18. 3-Oxododecanoyl-[acp] <=> (3R)-3-Hydroxydodecanoyl-[acyl-carrier protein]. (3R)-3-Hydroxydodecanoyl-[acyl-carrier protein] + NADP+ <=> 3-Oxododecanoyl-[acp] + NADPH + H+ (R04964, EC 1.1.1.100, 2.3.1.-). Catalysed by 3-oxoacyl-[acyl-carrier protein] reductase: UABAM_01112, UABAM_02038, UABAM_04773, UABAM_05105; fatty acid synthase, bacteria type: UABAM_01823.
19. (3R)-3-Hydroxydodecanoyl-[acyl-carrier protein] <=> trans-Dodec-2-enoyl-[acp]. (3R)-3-Hydroxydodecanoyl-[acyl-carrier protein] <=> trans-Dodec-2-enoyl-[acp] + H2O (R04965, EC 2.3.1.-). Catalysed by fatty acid synthase, bacteria type: UABAM_01823.
20. trans-Dodec-2-enoyl-[acp] <=> Dodecanoyl-[acyl-carrier protein]. Dodecanoyl-[acyl-carrier protein] + NAD+ <=> trans-Dodec-2-enoyl-[acp] + NADH + H+ (R04724, EC 2.3.1.-). Catalysed by fatty acid synthase, bacteria type: UABAM_01823.
21. Dodecanoyl-[acyl-carrier protein] + Malonyl-[acyl-carrier protein] <=> 3-Oxotetradecanoyl-[acp]. Dodecanoyl-[acyl-carrier protein] + Malonyl-[acyl-carrier protein] <=> 3-Oxotetradecanoyl-[acp] + CO2 + Acyl-carrier protein (R04726, EC 2.3.1.179, 2.3.1.41, 2.3.1.-). Catalysed by 3-oxoacyl-[acyl-carrier-protein] synthase I: UABAM_02655, UABAM_03525; 3-oxoacyl-[acyl-carrier-protein] synthase II: UABAM_05103, UABAM_06373; fatty acid synthase, bacteria type: UABAM_01823.
22. 3-Oxotetradecanoyl-[acp] <=> (3R)-3-Hydroxytetradecanoyl-[acyl-carrier protein]. (3R)-3-Hydroxytetradecanoyl-[acyl-carrier protein] + NADP+ <=> 3-Oxotetradecanoyl-[acp] + NADPH + H+ (R04566, EC 1.1.1.100, 2.3.1.-). Catalysed by 3-oxoacyl-[acyl-carrier protein] reductase: UABAM_01112, UABAM_02038, UABAM_04773, UABAM_05105; fatty acid synthase, bacteria type: UABAM_01823.
23. (3R)-3-Hydroxytetradecanoyl-[acyl-carrier protein] <=> trans-Tetradec-2-enoyl-[acp]. (3R)-3-Hydroxytetradecanoyl-[acyl-carrier protein] <=> trans-Tetradec-2-enoyl-[acp] + H2O (R04568, EC 2.3.1.-). Catalysed by fatty acid synthase, bacteria type: UABAM_01823.
24. trans-Tetradec-2-enoyl-[acp] <=> Tetradecanoyl-[acp]. Tetradecanoyl-[acp] + NAD+ <=> trans-Tetradec-2-enoyl-[acp] + NADH + H+ (R04966, EC 2.3.1.-). Catalysed by fatty acid synthase, bacteria type: UABAM_01823.
25. Tetradecanoyl-[acp] + Malonyl-[acyl-carrier protein] <=> 3-Oxohexadecanoyl-[acp]. Tetradecanoyl-[acp] + Malonyl-[acyl-carrier protein] <=> 3-Oxohexadecanoyl-[acp] + CO2 + Acyl-carrier protein (R04968, EC 2.3.1.179, 2.3.1.41, 2.3.1.-). Catalysed by 3-oxoacyl-[acyl-carrier-protein] synthase I: UABAM_02655, UABAM_03525; 3-oxoacyl-[acyl-carrier-protein] synthase II: UABAM_05103, UABAM_06373; fatty acid synthase, bacteria type: UABAM_01823.
26. 3-Oxohexadecanoyl-[acp] <=> (3R)-3-Hydroxypalmitoyl-[acyl-carrier protein]. (3R)-3-Hydroxypalmitoyl-[acyl-carrier protein] + NADP+ <=> 3-Oxohexadecanoyl-[acp] + NADPH + H+ (R04543, EC 1.1.1.100, 2.3.1.-). Catalysed by 3-oxoacyl-[acyl-carrier protein] reductase: UABAM_01112, UABAM_02038, UABAM_04773, UABAM_05105; fatty acid synthase, bacteria type: UABAM_01823.
27. (3R)-3-Hydroxypalmitoyl-[acyl-carrier protein] <=> trans-Hexadec-2-enoyl-[acp]. (3R)-3-Hydroxypalmitoyl-[acyl-carrier protein] <=> trans-Hexadec-2-enoyl-[acp] + H2O (R04544, EC 2.3.1.-). Catalysed by fatty acid synthase, bacteria type: UABAM_01823.
28. trans-Hexadec-2-enoyl-[acp] <=> Hexadecanoyl-[acp]. Hexadecanoyl-[acp] + NAD+ <=> trans-Hexadec-2-enoyl-[acp] + NADH + H+ (R04969, EC 2.3.1.-). Catalysed by fatty acid synthase, bacteria type: UABAM_01823.

beta-Oxidation (module M00087, complete in this genome):
1. Palmitoyl-CoA <=> trans-Hexadec-2-enoyl-CoA. Palmitoyl-CoA + FAD <=> trans-Hexadec-2-enoyl-CoA + FADH2 (R01279, EC 1.3.3.6). Catalysed by acyl-CoA oxidase: UABAM_04882.
2. trans-Hexadec-2-enoyl-CoA <=> (S)-3-Hydroxyhexadecanoyl-CoA. (S)-3-Hydroxyhexadecanoyl-CoA <=> trans-Hexadec-2-enoyl-CoA + H2O (R04738, EC 4.2.1.17). Catalysed by 3-hydroxyacyl-CoA dehydrogenase / enoyl-CoA hydratase / 3-hydroxybutyryl-CoA epimerase: UABAM_00045.
3. (S)-3-Hydroxyhexadecanoyl-CoA <=> 3-Oxopalmitoyl-CoA. (S)-3-Hydroxyhexadecanoyl-CoA + NAD+ <=> 3-Oxopalmitoyl-CoA + NADH + H+ (R04737, EC 1.1.1.35). Catalysed by 3-hydroxyacyl-CoA dehydrogenase / enoyl-CoA hydratase / 3-hydroxybutyryl-CoA epimerase: UABAM_00045; 3-hydroxyacyl-CoA dehydrogenase: UABAM_00270.
4. 3-Oxopalmitoyl-CoA <=> Tetradecanoyl-CoA + Acetyl-CoA. Tetradecanoyl-CoA + Acetyl-CoA <=> CoA + 3-Oxopalmitoyl-CoA (R03991, EC 2.3.1.16). Catalysed by acetyl-CoA acyltransferase: UABAM_00046, UABAM_00269.
5. Tetradecanoyl-CoA <=> trans-Tetradec-2-enoyl-CoA. Tetradecanoyl-CoA + FAD <=> trans-Tetradec-2-enoyl-CoA + FADH2 (R03990, EC 1.3.3.6). Catalysed by acyl-CoA oxidase: UABAM_04882.
6. trans-Tetradec-2-enoyl-CoA <=> (S)-3-Hydroxytetradecanoyl-CoA. (S)-3-Hydroxytetradecanoyl-CoA <=> trans-Tetradec-2-enoyl-CoA + H2O (R04740, EC 4.2.1.17). Catalysed by 3-hydroxyacyl-CoA dehydrogenase / enoyl-CoA hydratase / 3-hydroxybutyryl-CoA epimerase: UABAM_00045.
7. (S)-3-Hydroxytetradecanoyl-CoA <=> 3-Oxotetradecanoyl-CoA. (S)-3-Hydroxytetradecanoyl-CoA + NAD+ <=> 3-Oxotetradecanoyl-CoA + NADH (R04739, EC 1.1.1.35). Catalysed by 3-hydroxyacyl-CoA dehydrogenase / enoyl-CoA hydratase / 3-hydroxybutyryl-CoA epimerase: UABAM_00045; 3-hydroxyacyl-CoA dehydrogenase: UABAM_00270.
8. 3-Oxotetradecanoyl-CoA <=> Lauroyl-CoA + Acetyl-CoA. Lauroyl-CoA + Acetyl-CoA <=> CoA + 3-Oxotetradecanoyl-CoA (R03858, EC 2.3.1.16). Catalysed by acetyl-CoA acyltransferase: UABAM_00046, UABAM_00269.
9. Lauroyl-CoA <=> 2-trans-Dodecenoyl-CoA. Lauroyl-CoA + FAD <=> 2-trans-Dodecenoyl-CoA + FADH2 (R03857, EC 1.3.3.6). Catalysed by acyl-CoA oxidase: UABAM_04882.
10. 2-trans-Dodecenoyl-CoA <=> (S)-3-Hydroxydodecanoyl-CoA. (S)-3-Hydroxydodecanoyl-CoA <=> 2-trans-Dodecenoyl-CoA + H2O (R04170, EC 4.2.1.17). Catalysed by 3-hydroxyacyl-CoA dehydrogenase / enoyl-CoA hydratase / 3-hydroxybutyryl-CoA epimerase: UABAM_00045.
11. (S)-3-Hydroxydodecanoyl-CoA <=> 3-Oxododecanoyl-CoA. (S)-3-Hydroxydodecanoyl-CoA + NAD+ <=> 3-Oxododecanoyl-CoA + NADH + H+ (R04741, EC 1.1.1.35). Catalysed by 3-hydroxyacyl-CoA dehydrogenase / enoyl-CoA hydratase / 3-hydroxybutyryl-CoA epimerase: UABAM_00045; 3-hydroxyacyl-CoA dehydrogenase: UABAM_00270.
12. 3-Oxododecanoyl-CoA <=> Decanoyl-CoA + Acetyl-CoA. Decanoyl-CoA + Acetyl-CoA <=> CoA + 3-Oxododecanoyl-CoA (R04742, EC 2.3.1.16). Catalysed by acetyl-CoA acyltransferase: UABAM_00046, UABAM_00269.
13. Decanoyl-CoA <=> trans-Dec-2-enoyl-CoA. Decanoyl-CoA + FAD <=> trans-Dec-2-enoyl-CoA + FADH2 (R04754, EC 1.3.3.6). Catalysed by acyl-CoA oxidase: UABAM_04882.
14. trans-Dec-2-enoyl-CoA <=> (S)-Hydroxydecanoyl-CoA. (S)-Hydroxydecanoyl-CoA <=> trans-Dec-2-enoyl-CoA + H2O (R04744, EC 4.2.1.17). Catalysed by 3-hydroxyacyl-CoA dehydrogenase / enoyl-CoA hydratase / 3-hydroxybutyryl-CoA epimerase: UABAM_00045.
15. (S)-Hydroxydecanoyl-CoA <=> 3-Oxodecanoyl-CoA. (S)-Hydroxydecanoyl-CoA + NAD+ <=> 3-Oxodecanoyl-CoA + NADH + H+ (R04743, EC 1.1.1.35). Catalysed by 3-hydroxyacyl-CoA dehydrogenase: UABAM_00270.
16. 3-Oxodecanoyl-CoA <=> Octanoyl-CoA + Acetyl-CoA. Octanoyl-CoA + Acetyl-CoA <=> CoA + 3-Oxodecanoyl-CoA (R03778, EC 2.3.1.16). Catalysed by acetyl-CoA acyltransferase: UABAM_00046, UABAM_00269.
17. Octanoyl-CoA <=> trans-Oct-2-enoyl-CoA. Octanoyl-CoA + FAD <=> trans-Oct-2-enoyl-CoA + FADH2 (R03777, EC 1.3.3.6). Catalysed by acyl-CoA oxidase: UABAM_04882.
18. trans-Oct-2-enoyl-CoA <=> (S)-3-Hydroxyoctanoyl-CoA. (S)-3-Hydroxyoctanoyl-CoA <=> trans-Oct-2-enoyl-CoA + H2O (R04746, EC 4.2.1.17). Catalysed by 3-hydroxyacyl-CoA dehydrogenase / enoyl-CoA hydratase / 3-hydroxybutyryl-CoA epimerase: UABAM_00045.
19. (S)-3-Hydroxyoctanoyl-CoA <=> 3-Oxooctanoyl-CoA. (S)-3-Hydroxyoctanoyl-CoA + NAD+ <=> 3-Oxooctanoyl-CoA + NADH + H+ (R04745, EC 1.1.1.35). Catalysed by 3-hydroxyacyl-CoA dehydrogenase / enoyl-CoA hydratase / 3-hydroxybutyryl-CoA epimerase: UABAM_00045; 3-hydroxyacyl-CoA dehydrogenase: UABAM_00270.
20. 3-Oxooctanoyl-CoA <=> Hexanoyl-CoA + Acetyl-CoA. Hexanoyl-CoA + Acetyl-CoA <=> CoA + 3-Oxooctanoyl-CoA (R04747, EC 2.3.1.16). Catalysed by acetyl-CoA acyltransferase: UABAM_00046, UABAM_00269.
21. Hexanoyl-CoA <=> trans-Hex-2-enoyl-CoA. Hexanoyl-CoA + FAD <=> trans-Hex-2-enoyl-CoA + FADH2 (R04751, EC 1.3.3.6, 1.3.8.1). Catalysed by acyl-CoA oxidase: UABAM_04882; butyryl-CoA dehydrogenase: UABAM_00228.
22. trans-Hex-2-enoyl-CoA <=> (S)-Hydroxyhexanoyl-CoA. (S)-Hydroxyhexanoyl-CoA <=> trans-Hex-2-enoyl-CoA + H2O (R04749, EC 4.2.1.17). Catalysed by 3-hydroxyacyl-CoA dehydrogenase / enoyl-CoA hydratase / 3-hydroxybutyryl-CoA epimerase: UABAM_00045.
23. (S)-Hydroxyhexanoyl-CoA <=> 3-Oxohexanoyl-CoA. (S)-Hydroxyhexanoyl-CoA + NAD+ <=> 3-Oxohexanoyl-CoA + NADH + H+ (R04748, EC 1.1.1.35). Catalysed by 3-hydroxyacyl-CoA dehydrogenase / enoyl-CoA hydratase / 3-hydroxybutyryl-CoA epimerase: UABAM_00045; 3-hydroxyacyl-CoA dehydrogenase: UABAM_00270.
24. 3-Oxohexanoyl-CoA <=> Butanoyl-CoA + Acetyl-CoA. Acetyl-CoA + Butanoyl-CoA <=> CoA + 3-Oxohexanoyl-CoA (R01177, EC 2.3.1.16, 2.3.1.9). Catalysed by acetyl-CoA C-acetyltransferase: UABAM_01901, UABAM_04468, UABAM_06123; acetyl-CoA acyltransferase: UABAM_00046, UABAM_00269.
25. Butanoyl-CoA <=> Crotonoyl-CoA. Butanoyl-CoA + FAD <=> FADH2 + Crotonoyl-CoA (R01175, EC 1.3.3.6, 1.3.8.1). Catalysed by acyl-CoA oxidase: UABAM_04882; butyryl-CoA dehydrogenase: UABAM_00228.
26. Crotonoyl-CoA <=> (S)-3-Hydroxybutanoyl-CoA. (S)-3-Hydroxybutanoyl-CoA <=> Crotonoyl-CoA + H2O (R03026, EC 4.2.1.150, 4.2.1.17). Catalysed by short-chain-enoyl-CoA hydratase: UABAM_00838; 3-hydroxyacyl-CoA dehydrogenase / enoyl-CoA hydratase / 3-hydroxybutyryl-CoA epimerase: UABAM_00045.
27. (S)-3-Hydroxybutanoyl-CoA <=> Acetoacetyl-CoA. (S)-3-Hydroxybutanoyl-CoA + NAD+ <=> Acetoacetyl-CoA + NADH + H+ (R01975, EC 1.1.1.35). Catalysed by 3-hydroxyacyl-CoA dehydrogenase / enoyl-CoA hydratase / 3-hydroxybutyryl-CoA epimerase: UABAM_00045; 3-hydroxyacyl-CoA dehydrogenase: UABAM_00270.
28. Acetoacetyl-CoA <=> Acetyl-CoA. 2 Acetyl-CoA <=> CoA + Acetoacetyl-CoA (R00238, EC 2.3.1.16, 2.3.1.9). Catalysed by acetyl-CoA C-acetyltransferase: UABAM_01901, UABAM_04468, UABAM_06123; acetyl-CoA acyltransferase: UABAM_00046, UABAM_00269.

Citrate cycle (TCA cycle, Krebs cycle) (module M00009, complete in this genome):
1. Acetyl-CoA + Oxaloacetate <=> Citrate. Citrate + CoA <=> Acetyl-CoA + H2O + Oxaloacetate (R00351, EC 2.3.3.1). Catalysed by citrate synthase: UABAM_03915.
2. Citrate <=> Isocitrate. Citrate <=> cis-Aconitate + H2O (R01325, EC 4.2.1.3). Catalysed by aconitate hydratase: UABAM_01973; aconitate hydratase 2 / 2-methylisocitrate dehydratase: UABAM_00986. Then: Isocitrate <=> cis-Aconitate + H2O (R01900, EC 4.2.1.3). Catalysed by aconitate hydratase: UABAM_01973; aconitate hydratase 2 / 2-methylisocitrate dehydratase: UABAM_00986. Alternatively: Citrate <=> Isocitrate (R01324, EC 4.2.1.3). Catalysed by aconitate hydratase: UABAM_01973; aconitate hydratase 2 / 2-methylisocitrate dehydratase: UABAM_00986.
3. Isocitrate <=> 2-Oxoglutarate. Isocitrate + NADP+ <=> Oxalosuccinate + NADPH + H+ (R01899, EC 1.1.1.42). Catalysed by isocitrate dehydrogenase: UABAM_05798. Then: Oxalosuccinate <=> 2-Oxoglutarate + CO2 (R00268, EC 1.1.1.42). Catalysed by isocitrate dehydrogenase: UABAM_05798. Alternatively: Isocitrate + NADP+ <=> 2-Oxoglutarate + CO2 + NADPH + H+ (R00267, EC 1.1.1.42). Catalysed by isocitrate dehydrogenase: UABAM_05798.
4. 2-Oxoglutarate + Enzyme N6-(lipoyl)lysine => [Dihydrolipoyllysine-residue succinyltransferase] S-succinyldihydrolipoyllysine. 2-Oxoglutarate + Thiamin diphosphate <=> 3-Carboxy-1-hydroxypropyl-ThPP + CO2 (R00621, EC 1.2.4.2). Catalysed by 2-oxoglutarate dehydrogenase E1 component: UABAM_01300. Then: 3-Carboxy-1-hydroxypropyl-ThPP + Enzyme N6-(lipoyl)lysine <=> [Dihydrolipoyllysine-residue succinyltransferase] S-succinyldihydrolipoyllysine + Thiamin diphosphate (R03316, EC 1.2.4.2). Catalysed by 2-oxoglutarate dehydrogenase E1 component: UABAM_01300. Alternatively: 2-Oxoglutarate + Enzyme N6-(lipoyl)lysine <=> [Dihydrolipoyllysine-residue succinyltransferase] S-succinyldihydrolipoyllysine + CO2 (R01700, EC 1.2.4.2). Catalysed by 2-oxoglutarate dehydrogenase E1 component: UABAM_01300.
5. [Dihydrolipoyllysine-residue succinyltransferase] S-succinyldihydrolipoyllysine => Succinyl-CoA + Enzyme N6-(dihydrolipoyl)lysine. Succinyl-CoA + Enzyme N6-(dihydrolipoyl)lysine <=> CoA + [Dihydrolipoyllysine-residue succinyltransferase] S-succinyldihydrolipoyllysine (R02570, EC 2.3.1.61). Catalysed by 2-oxoglutarate dehydrogenase E2 component (dihydrolipoamide succinyltransferase): UABAM_02994, UABAM_05129.
6. Enzyme N6-(dihydrolipoyl)lysine <=> Enzyme N6-(lipoyl)lysine. Enzyme N6-(dihydrolipoyl)lysine + NAD+ <=> Enzyme N6-(lipoyl)lysine + NADH + H+ (R07618, EC 1.8.1.4). Catalysed by dihydrolipoyl dehydrogenase: UABAM_03229, UABAM_05128, UABAM_05818.
- Alternative to steps 4-5: 2-Oxoglutarate <=> Succinyl-CoA. 2 Reduced ferredoxin + Succinyl-CoA + CO2 + 2 H+ <=> 2 Oxidized ferredoxin + 2-Oxoglutarate + CoA (R01197, EC 1.2.7.11, 1.2.7.3). Catalysed by 2-oxoglutarate/2-oxoacid ferredoxin oxidoreductase subunit alpha: UABAM_00830; 2-oxoglutarate/2-oxoacid ferredoxin oxidoreductase subunit beta: UABAM_00829.
7. Succinyl-CoA <=> Succinate. ATP + Succinate + CoA <=> ADP + Orthophosphate + Succinyl-CoA (R00405, EC 6.2.1.5). Catalysed by succinyl-CoA synthetase alpha subunit: UABAM_00286; succinyl-CoA synthetase beta subunit: UABAM_00287.
8. Succinate <=> Fumarate. Quinone + Succinate <=> Hydroquinone + Fumarate (R02164, EC 1.3.5.1). Catalysed by succinate dehydrogenase flavoprotein subunit: UABAM_02131; succinate dehydrogenase iron-sulfur subunit: UABAM_02130; succinate dehydrogenase cytochrome b subunit: UABAM_02132.
9. Fumarate <=> (S)-Malate. (S)-Malate <=> Fumarate + H2O (R01082, EC 4.2.1.2). Catalysed by fumarate hydratase, class II: UABAM_03566.
10. (S)-Malate <=> Oxaloacetate. (S)-Malate + NAD+ <=> Oxaloacetate + NADH + H+ (R00342, EC 1.1.1.37). Catalysed by malate dehydrogenase: UABAM_06452.

Heme biosynthesis, plants and bacteria, glutamate => heme (module M00121, complete in this genome):
1. L-Glutamate <=> L-Glutamyl-tRNA(Glu). tRNA(Glu) + L-Glutamate + ATP <=> L-Glutamyl-tRNA(Glu) + Diphosphate + AMP (R05578, EC 6.1.1.17). Catalysed by glutamyl-tRNA synthetase: UABAM_05628.
2. L-Glutamyl-tRNA(Glu) <=> (S)-4-Amino-5-oxopentanoate. L-Glutamyl-tRNA(Glu) + NADPH + H+ <=> (S)-4-Amino-5-oxopentanoate + tRNA(Glu) + NADP+ (R04109, EC 1.2.1.70). Catalysed by glutamyl-tRNA reductase: UABAM_00365.
3. (S)-4-Amino-5-oxopentanoate <=> 5-Aminolevulinate. 5-Aminolevulinate <=> (S)-4-Amino-5-oxopentanoate (R02272, EC 5.4.3.8). Catalysed by glutamate-1-semialdehyde 2,1-aminomutase: UABAM_04184.
4. 5-Aminolevulinate <=> Porphobilinogen. 2 5-Aminolevulinate <=> Porphobilinogen + 2 H2O (R00036, EC 4.2.1.24). Catalysed by porphobilinogen synthase: UABAM_06295.
5. Porphobilinogen <=> Hydroxymethylbilane. 4 Porphobilinogen + H2O <=> Hydroxymethylbilane + 4 Ammonia (R00084, EC 2.5.1.61). Catalysed by hydroxymethylbilane synthase: UABAM_05730.
6. Hydroxymethylbilane <=> Uroporphyrinogen III. Hydroxymethylbilane <=> Uroporphyrinogen III + H2O (R03165, EC 4.2.1.75). Catalysed by uroporphyrinogen-III synthase: UABAM_01380.
7. Uroporphyrinogen III <=> Coproporphyrinogen III. Uroporphyrinogen III <=> Coproporphyrinogen III + 4 CO2 (R03197, EC 4.1.1.37). Catalysed by uroporphyrinogen decarboxylase: UABAM_01185.
8. Coproporphyrinogen III <=> Protoporphyrinogen IX. Coproporphyrinogen III + Oxygen <=> Protoporphyrinogen IX + 2 CO2 + 2 H2O (R03220, EC 1.3.3.3). Catalysed by coproporphyrinogen III oxidase: UABAM_04872. Alternatively: Coproporphyrinogen III + 2 S-Adenosyl-L-methionine <=> Protoporphyrinogen IX + 2 CO2 + 2 L-Methionine + 2 5'-Deoxyadenosine (R06895, EC 1.3.98.3). Catalysed by oxygen-independent coproporphyrinogen III oxidase: UABAM_02719.
9. Protoporphyrinogen IX <=> Protoporphyrin. Protoporphyrinogen IX + 3 Oxygen <=> Protoporphyrin + 3 Hydrogen peroxide (R03222, EC 1.3.3.4). Catalysed by protoporphyrinogen/coproporphyrinogen III oxidase: UABAM_01186.
10. Protoporphyrin <=> Heme. Protoporphyrin + Fe2+ <=> Heme + 2 H+ (R00310, EC 4.98.1.1). Catalysed by protoporphyrin/coproporphyrin ferrochelatase: UABAM_04400.

Glycolysis (Embden-Meyerhof pathway), glucose => pyruvate (module M00001, complete in this genome):
1. alpha-D-Glucose <=> alpha-D-Glucose 6-phosphate. ATP + alpha-D-Glucose <=> ADP + alpha-D-Glucose 6-phosphate (R01786, EC 2.7.1.2). Catalysed by glucokinase: UABAM_00208.
2. alpha-D-Glucose 6-phosphate <=> D-Fructose 6-phosphate (R13199, EC 5.3.1.9). Catalysed by transaldolase / glucose-6-phosphate isomerase: UABAM_01565.
3. D-Fructose 6-phosphate <=> D-Fructose 1,6-bisphosphate. ATP + D-Fructose 6-phosphate <=> ADP + D-Fructose 1,6-bisphosphate (R00756, EC 2.7.1.11). Catalysed by 6-phosphofructokinase 1: UABAM_00928; ATP-dependent phosphofructokinase / diphosphate-dependent phosphofructokinase: UABAM_01057, UABAM_02171, UABAM_02663.
4. D-Fructose 1,6-bisphosphate <=> Glycerone phosphate + D-Glyceraldehyde 3-phosphate (R01068, EC 4.1.2.13). Catalysed by fructose-bisphosphate aldolase, class I: UABAM_01168.
5. Glycerone phosphate <=> D-Glyceraldehyde 3-phosphate. D-Glyceraldehyde 3-phosphate <=> Glycerone phosphate (R01015, EC 5.3.1.1). Catalysed by triosephosphate isomerase (TIM): UABAM_01913.
6. D-Glyceraldehyde 3-phosphate <=> 3-Phospho-D-glyceroyl phosphate. D-Glyceraldehyde 3-phosphate + Orthophosphate + NAD+ <=> 3-Phospho-D-glyceroyl phosphate + NADH + H+ (R01061, EC 1.2.1.12). Catalysed by glyceraldehyde 3-phosphate dehydrogenase (phosphorylating): UABAM_02465.
7. 3-Phospho-D-glyceroyl phosphate <=> 3-Phospho-D-glycerate. ATP + 3-Phospho-D-glycerate <=> ADP + 3-Phospho-D-glyceroyl phosphate (R01512, EC 2.7.2.3). Catalysed by phosphoglycerate kinase: UABAM_01347.
8. 3-Phospho-D-glycerate <=> 2-Phospho-D-glycerate. 2-Phospho-D-glycerate <=> 3-Phospho-D-glycerate (R01518, EC 5.4.2.11, 5.4.2.12). Catalysed by 2,3-bisphosphoglycerate-dependent phosphoglycerate mutase: UABAM_01691; 2,3-bisphosphoglycerate-independent phosphoglycerate mutase: UABAM_00252.
9. 2-Phospho-D-glycerate <=> Phosphoenolpyruvate. 2-Phospho-D-glycerate <=> Phosphoenolpyruvate + H2O (R00658, EC 4.2.1.11). Catalysed by enolase 1/2/3: UABAM_00336.
10. Phosphoenolpyruvate <=> Pyruvate. ATP + Pyruvate <=> ADP + Phosphoenolpyruvate (R00200, EC 2.7.1.40). Catalysed by pyruvate kinase: UABAM_03927, UABAM_05952.

PreQ1 biosynthesis, GTP => 7-Aminomethyl-7-deazaguanine (module M00988, complete in this genome):
1. GTP <=> Formamidopyrimidine nucleoside triphosphate. GTP + H2O <=> Formamidopyrimidine nucleoside triphosphate (R00428, EC 3.5.4.16). Catalysed by GTP cyclohydrolase IA: UABAM_02449; GTP cyclohydrolase IB: UABAM_05519.
2. Formamidopyrimidine nucleoside triphosphate <=> 2,5-Diaminopyrimidine nucleoside triphosphate. Formamidopyrimidine nucleoside triphosphate + H2O <=> 2,5-Diaminopyrimidine nucleoside triphosphate + Formate (R05046, EC 3.5.4.16). Catalysed by GTP cyclohydrolase IA: UABAM_02449; GTP cyclohydrolase IB: UABAM_05519.
3. 2,5-Diaminopyrimidine nucleoside triphosphate <=> 2,5-Diamino-6-(5'-triphosphoryl-3',4'-trihydroxy-2'-oxopentyl)-amino-4-oxopyrimidine (R05048, EC 3.5.4.16). Catalysed by GTP cyclohydrolase IA: UABAM_02449; GTP cyclohydrolase IB: UABAM_05519.
4. 2,5-Diamino-6-(5'-triphosphoryl-3',4'-trihydroxy-2'-oxopentyl)-amino-4-oxopyrimidine <=> 7,8-Dihydroneopterin 3'-triphosphate. 7,8-Dihydroneopterin 3'-triphosphate + H2O <=> 2,5-Diamino-6-(5'-triphosphoryl-3',4'-trihydroxy-2'-oxopentyl)-amino-4-oxopyrimidine (R04639, EC 3.5.4.16). Catalysed by GTP cyclohydrolase IA: UABAM_02449; GTP cyclohydrolase IB: UABAM_05519.
5. 7,8-Dihydroneopterin 3'-triphosphate <=> 6-Carboxy-5,6,7,8-tetrahydropterin. 7,8-Dihydroneopterin 3'-triphosphate + H2O <=> 6-Carboxy-5,6,7,8-tetrahydropterin + Acetaldehyde + Triphosphate (R09959, EC 4.1.2.50). Catalysed by 6-pyruvoyltetrahydropterin/6-carboxytetrahydropterin synthase: UABAM_02450.
6. 6-Carboxy-5,6,7,8-tetrahydropterin <=> 7-Carboxy-7-carbaguanine. 6-Carboxy-5,6,7,8-tetrahydropterin <=> 7-Carboxy-7-carbaguanine + Ammonia (R10002, EC 4.3.99.3). Catalysed by 7-carboxy-7-deazaguanine synthase: UABAM_00959.
7. 7-Carboxy-7-carbaguanine <=> 7-Cyano-7-carbaguanine. 2 ATP + Ammonia + 7-Carboxy-7-carbaguanine <=> 2 AMP + 2 Diphosphate + 7-Cyano-7-carbaguanine (R09978, EC 6.3.4.20). Catalysed by 7-cyano-7-deazaguanine synthase: UABAM_00960.
8. 7-Cyano-7-carbaguanine <=> 7-Aminomethyl-7-carbaguanine. 7-Aminomethyl-7-carbaguanine + 2 NADP+ <=> 7-Cyano-7-carbaguanine + 2 NADPH + 2 H+ (R07605, EC 1.7.1.13). Catalysed by 7-cyano-7-deazaguanine reductase: UABAM_04812.

Histidine degradation, histidine => N-formiminoglutamate => glutamate (module M00045, complete in this genome):
1. L-Histidine <=> Urocanate. L-Histidine <=> Urocanate + Ammonia (R01168, EC 4.3.1.3). Catalysed by histidine ammonia-lyase: UABAM_01617, UABAM_03524.
2. Urocanate <=> 4-Imidazolone-5-propanoate. 4-Imidazolone-5-propanoate <=> Urocanate + H2O (R02914, EC 4.2.1.49). Catalysed by urocanate hydratase: UABAM_00176.
3. 4-Imidazolone-5-propanoate <=> N-Formimino-L-glutamate. 4-Imidazolone-5-propanoate + H2O <=> N-Formimino-L-glutamate (R02288, EC 3.5.2.7). Catalysed by imidazolonepropionase: UABAM_06165.
4. N-Formimino-L-glutamate <=> N-Formyl-L-glutamate. N-Formimino-L-glutamate + H2O <=> N-Formyl-L-glutamate + Ammonia (R02286, EC 3.5.3.13). Catalysed by formimidoylglutamate deiminase: UABAM_01393.
5. N-Formyl-L-glutamate <=> L-Glutamate. N-Formyl-L-glutamate + H2O <=> Formate + L-Glutamate (R00525, EC 3.5.1.68). Catalysed by N-formylglutamate deformylase: UABAM_01392.
- Alternative to steps 4-5: N-Formimino-L-glutamate <=> L-Glutamate. 5-Formiminotetrahydrofolate + L-Glutamate <=> Tetrahydrofolate + N-Formimino-L-glutamate (R02287, EC 2.1.2.5). Catalysed by glutamate formiminotransferase / 5-formyltetrahydrofolate cyclo-ligase: UABAM_00804.

Lycopene biosynthesis, geranylgeranyl-PP => lycopene (module M00097, complete in this genome):
1. Geranylgeranyl diphosphate <=> Prephytoene diphosphate. 2 Geranylgeranyl diphosphate <=> Diphosphate + Prephytoene diphosphate (R02065, EC 2.5.1.32). Catalysed by 15-cis-phytoene synthase: UABAM_03674.
2. Prephytoene diphosphate <=> 15-cis-Phytoene. Prephytoene diphosphate <=> Diphosphate + 15-cis-Phytoene (R04218, EC 2.5.1.32). Catalysed by 15-cis-phytoene synthase: UABAM_03674.
3. 15-cis-Phytoene <=> 15,9'-dicis-Phytofluene. Reaction R09653. No gene is listed for this step.
4. 15,9'-dicis-Phytofluene <=> 9,15,9'-tricis-zeta-Carotene. Reaction R09654. No gene is listed for this step.
5. 9,15,9'-tricis-zeta-Carotene <=> 9,9'-dicis-zeta-Carotene. Reaction R09655. No gene is listed for this step.
